One subsystem of AGORA2 Escherichia coli O104 H4 str 11 04080, a genome-scale metabolic model of Escherichia coli O104 H4 str 11 04080, version 2.01: 6 reactions and 11 genes.

1. GTP:alpha-D-glucose-1-phosphate guanylyltransferase
   D-Glucose 1-phosphate + GTP + H+ => GDP-glucose + Diphosphate  (cytosol)
   Genes: BAE59_RS19855 or WP_000011590.1

2. CDP-3,6-dideoxy-D-glucose 2-epimerase
   CDP-3,6-dideoxy-D-glucose <=> CDP-3,6-dideoxy-D-mannose  (cytosol)
   Genes: BAE59_RS07920 or BAE59_RS24230

3. ADP:glucose-1-phosphate adenylyltransferase
   ADP + D-Glucose 1-phosphate + H+ <=> ADP alpha-D-glucoside(2-) + phosphate  (cytosol)
   Genes: WP_001090348.1

4. Glucose-1-Phosphate Thymidylyltransferase, EC 2.7.7.24
   dTTP + D-Glucose 1-phosphate + H+ => dTDP-glucose(2-) + Diphosphate  (cytosol)
   Genes: BAE59_RS14830 or BAE59_RS07935
   MetaNetX MNXR69063

5. DTDPglucose 4, 6-Dehydratase, EC 4.2.1.46
   dTDP-glucose(2-) => dTDP-4-dehydro-6-deoxy-alpha-D-glucose(2-) + H2O  (cytosol)
   Genes: WP_001226604.1 or BAE59_RS07930
   MetaNetX MNXR5009

6. ATP:D-ribose-5-phosphate 1-phosphotransferase
   ATP + alpha-D-Ribose 5-phosphate <=> ADP + H+ + D-Ribose 1,5-bisphosphate  (cytosol)
   Genes: BAE59_RS08410 or WP_000068079.1

Genes: BAE59_RS19855, WP_000011590.1, BAE59_RS07920, BAE59_RS24230, WP_001090348.1, BAE59_RS14830, BAE59_RS07935, BAE59_RS08410, WP_000068079.1, WP_001226604.1, BAE59_RS07930

Subsystem: Nucleotide sugar metabolism